Path2Models BMID000000141985: Inositol phosphate metabolism
Organism: Actinobacillus pleuropneumoniae serotype 3 (strain JL03)
5 reactions and 4 genes.
The model assigns no subsystems; reactions are grouped by the KEGG pathway of their KEGG reaction, so a group may be only a fragment of its pathway. Arrows are two-way because the pipeline did not curate directions.

- glycerone phosphate <=> D-glyceraldehyde 3-phosphate in the intracellular. D-glyceraldehyde-3-phosphate aldose-ketose-isomerase (EC 5.3.1.1), encoded by APJL_1972 or MetaCyc_GIX7_2022_MONOMER.
- H2O + 1D-myo-inositol 4-phosphate(2-) <=> myo-inositol + phosphate in the intracellular. 1D-myo-Inositol 4-phosphate phosphohydrolase (EC 3.1.3.25), encoded by APJL_0207.
- H2O + 1D-myo-inositol 3-phosphate(2-) <=> myo-inositol + phosphate in the intracellular. 1D-myo-Inositol 3-phosphate phosphohydrolase (EC 3.1.3.25), encoded by APJL_0207 or MetaCyc_GIX7_211_MONOMER.
- H2O + 1D-myo-inositol 1-phosphate(2-) <=> myo-inositol + phosphate in the intracellular. 1D-myo-Inositol 1-phosphate phosphohydrolase (EC 3.1.3.25), encoded by APJL_0207.
- beta-D-glucose 6-phosphate(2-) <=> 1D-myo-inositol 3-phosphate(2-) in the intracellular. 1D-myo-inositol-3-phosphate lyase (isomerizing) (EC 5.5.1.4), no gene assigned.